Model Exported from COBRA Toolbox (emilpaulitz/PCM): Reactions with no subsystem (part 3 of 3)
Organism: an organism or community that the file does not name
681 reactions and 460 genes.

- prot_pool -> prot_G00574 in the chloroplast. usage_prot_G00574, encoded by ATAre_6_2G22430.
- prot_pool -> prot_G00575 in the chloroplast. usage_prot_G00575, encoded by ATAre_6_2G29050.
- prot_pool -> prot_G00585 in the chloroplast. usage_prot_G00585, encoded by ATAre_6_2G25800.
- prot_pool -> prot_G00586 in the chloroplast. usage_prot_G00586, encoded by ATAre_6_2G28600.
- prot_pool -> prot_G00587 in the chloroplast. usage_prot_G00587, encoded by ATAre_6_2G21130.
- prot_pool -> prot_G00590 in the chloroplast. usage_prot_G00590, encoded by ATAre_6_2G39970.
- prot_pool -> prot_G00595 in the chloroplast. usage_prot_G00595, encoded by ATAre_6_2G44150.
- prot_pool -> prot_G00598 in the chloroplast. usage_prot_G00598, encoded by ATAre_6_2G19740.
- prot_pool -> prot_G00602 in the chloroplast. usage_prot_G00602, encoded by ATAre_6_2G10120.
- prot_pool -> prot_G00604 in the chloroplast. usage_prot_G00604, encoded by ATAre_6_2G38150.
- prot_pool -> prot_G00609 in the chloroplast. usage_prot_G00609, encoded by ATAre_6_2G29400.
- prot_pool -> prot_G00613 in the chloroplast. usage_prot_G00613, encoded by ATAre_6_2G18530.
- prot_pool -> prot_G00614 in the chloroplast. usage_prot_G00614, encoded by ATAre_6_2G16630.
- prot_pool -> prot_G00616 in the chloroplast. usage_prot_G00616, encoded by ATAre_6_2G20960.
- prot_pool -> prot_G00624 in the chloroplast. usage_prot_G00624, encoded by ATAre_6_2G13770.
- prot_pool -> prot_G00625 in the chloroplast. usage_prot_G00625, encoded by ATAre_6_2G39230.
- prot_pool -> prot_G00626 in the chloroplast. usage_prot_G00626, encoded by ATAre_6_2G17270.
- prot_pool -> prot_G00633 in the chloroplast. usage_prot_G00633, encoded by ATAre_6_2G18620.
- prot_pool -> prot_G00634 in the chloroplast. usage_prot_G00634, encoded by ATAre_6_2G40800.
- prot_pool -> prot_G00637 in the chloroplast. usage_prot_G00637, encoded by ATAre_6_2G13960.
- prot_pool -> prot_G00638 in the chloroplast. usage_prot_G00638, encoded by ATAre_6_2G20010.
- prot_pool -> prot_G00644 in the chloroplast. usage_prot_G00644, encoded by ATAre_6_2G34100.
- prot_pool -> prot_G00646 in the chloroplast. usage_prot_G00646, encoded by ATAre_6_3G23380.
- prot_pool -> prot_G00652 in the chloroplast. usage_prot_G00652, encoded by ATAre_6_3G29640.
- prot_pool -> prot_G00654 in the chloroplast. usage_prot_G00654, encoded by ATAre_6_3G29420.
- prot_pool -> prot_G00655 in the chloroplast. usage_prot_G00655, encoded by ATAre_6_3G20730.
- prot_pool -> prot_G00660 in the chloroplast. usage_prot_G00660, encoded by ATAre_6_3G23940.
- prot_pool -> prot_G00665 in the chloroplast. usage_prot_G00665, encoded by ATAre_6_3G50930.
- prot_pool -> prot_G00667 in the chloroplast. usage_prot_G00667, encoded by ATAre_6_3G34550.
- prot_pool -> prot_G00668 in the chloroplast. usage_prot_G00668, encoded by ATAre_6_3G49780.
- prot_pool -> prot_G00671 in the chloroplast. usage_prot_G00671, encoded by ATAre_6_3G52520.
- prot_pool -> prot_G00674 in the chloroplast. usage_prot_G00674, encoded by ATAre_6_3G40700.
- prot_pool -> prot_G00675 in the chloroplast. usage_prot_G00675, encoded by ATAre_6_3G34650.
- prot_pool -> prot_G00678 in the chloroplast. usage_prot_G00678, encoded by ATAre_6_3G26910.
- prot_pool -> prot_G00680 in the chloroplast. usage_prot_G00680, encoded by ATAre_6_3G31530.
- prot_pool -> prot_G00682 in the chloroplast. usage_prot_G00682, encoded by ATAre_6_3G32050.
- prot_pool -> prot_G00683 in the chloroplast. usage_prot_G00683, encoded by ATAre_6_3G51110.
- prot_pool -> prot_G00684 in the chloroplast. usage_prot_G00684, encoded by ATAre_6_3G30170.
- prot_pool -> prot_G00686 in the chloroplast. usage_prot_G00686, encoded by ATAre_6_3G10500.
- prot_pool -> prot_G00691 in the chloroplast. usage_prot_G00691, encoded by ATAre_6_3G35460.
- prot_pool -> prot_G00695 in the chloroplast. usage_prot_G00695, encoded by ATAre_6_3G43890.
- prot_pool -> prot_G00696 in the chloroplast. usage_prot_G00696, encoded by ATAre_6_3G48120.
- prot_pool -> prot_G00697 in the chloroplast. usage_prot_G00697, encoded by ATAre_6_3G48770.
- prot_pool -> prot_G00700 in the chloroplast. usage_prot_G00700, encoded by ATAre_6_3G49070.
- prot_pool -> prot_G00702 in the chloroplast. usage_prot_G00702, encoded by ATAre_6_3G33980.
- prot_pool -> prot_G00704 in the chloroplast. usage_prot_G00704, encoded by ATAre_6_3G50160.
- prot_pool -> prot_G00705 in the chloroplast. usage_prot_G00705, encoded by ATAre_6_3G44170.
- prot_pool -> prot_G00707 in the chloroplast. usage_prot_G00707, encoded by ATAre_6_3G58070.
- prot_pool -> prot_G00716 in the chloroplast. usage_prot_G00716, encoded by ATAre_6_3G46040.
- prot_pool -> prot_G00719 in the chloroplast. usage_prot_G00719, encoded by ATAre_6_3G25340.
- prot_pool -> prot_G00727 in the chloroplast. usage_prot_G00727, encoded by ATAre_6_3G27200.
- prot_pool -> prot_G00731 in the chloroplast. usage_prot_G00731, encoded by ATAre_6_3G38150.
- prot_pool -> prot_G00734 in the chloroplast. usage_prot_G00734, encoded by ATAre_6_3G11670.
- prot_pool -> prot_G00736 in the chloroplast. usage_prot_G00736, encoded by ATAre_6_3G16850.
- prot_pool -> prot_G00747 in the chloroplast. usage_prot_G00747, encoded by ATAre_6_3G47000.
- prot_pool -> prot_G00749 in the chloroplast. usage_prot_G00749, encoded by ATAre_6_3G51930.
- prot_pool -> prot_G00752 in the chloroplast. usage_prot_G00752, encoded by ATAre_6_3G53810.
- prot_pool -> prot_G00753 in the chloroplast. usage_prot_G00753, encoded by ATAre_6_3G35650.
- prot_pool -> prot_G00759 in the chloroplast. usage_prot_G00759, encoded by ATAre_6_3G27810.
- prot_pool -> prot_G00761 in the chloroplast. usage_prot_G00761, encoded by ATAre_6_3G51710.
- prot_pool -> prot_G00762 in the chloroplast. usage_prot_G00762, encoded by ATAre_6_3G52240.
- prot_pool -> prot_G00764 in the chloroplast. usage_prot_G00764, encoded by ATAre_6_3G31980.
- prot_pool -> prot_G00768 in the chloroplast. usage_prot_G00768, encoded by ATAre_6_3G52570.
- prot_pool -> prot_G00769 in the chloroplast. usage_prot_G00769, encoded by ATAre_6_3G56810.
- prot_pool -> prot_G00770 in the chloroplast. usage_prot_G00770, encoded by ATAre_6_3G55510.
- prot_pool -> prot_G00777 in the chloroplast. usage_prot_G00777, encoded by ATAre_6_3G34570.
- prot_pool -> prot_G00783 in the chloroplast. usage_prot_G00783, encoded by ATAre_6_3G10130.
- prot_pool -> prot_G00784 in the chloroplast. usage_prot_G00784, encoded by ATAre_6_3G50540.
- prot_pool -> prot_G00785 in the chloroplast. usage_prot_G00785, encoded by ATAre_6_3G51160.
- prot_pool -> prot_G00786 in the chloroplast. usage_prot_G00786, encoded by ATAre_6_3G13820.
- prot_pool -> prot_G00792 in the chloroplast. usage_prot_G00792, encoded by ATAre_6_3G19990.
- prot_pool -> prot_G00793 in the chloroplast. usage_prot_G00793, encoded by ATAre_6_3G11720.
- prot_pool -> prot_G00795 in the chloroplast. usage_prot_G00795, encoded by ATAre_6_3G49800.
- prot_pool -> prot_G00803 in the chloroplast. usage_prot_G00803, encoded by ATAre_6_3G42790.
- prot_pool -> prot_G00806 in the chloroplast. usage_prot_G00806, encoded by ATAre_6_3G18780.
- prot_pool -> prot_G00807 in the chloroplast. usage_prot_G00807, encoded by ATAre_6_3G10560.
- prot_pool -> prot_G00808 in the chloroplast. usage_prot_G00808, encoded by ATAre_6_3G25220.
- prot_pool -> prot_G00814 in the chloroplast. usage_prot_G00814, encoded by ATAre_6_3G54650.
- prot_pool -> prot_G00815 in the chloroplast. usage_prot_G00815, encoded by ATAre_6_3G19890.
- prot_pool -> prot_G00816 in the chloroplast. usage_prot_G00816, encoded by ATAre_6_3G11680.
- prot_pool -> prot_G00817 in the chloroplast. usage_prot_G00817, encoded by ATAre_6_3G55380.
- prot_pool -> prot_G00821 in the chloroplast. usage_prot_G00821, encoded by ATAre_6_3G11840.
- prot_pool -> prot_G00826 in the chloroplast. usage_prot_G00826, encoded by ATAre_6_3G49210.
- prot_pool -> prot_G00830 in the chloroplast. usage_prot_G00830, encoded by ATAre_6_3G30220.
- prot_pool -> prot_G00840 in the chloroplast. usage_prot_G00840, encoded by ATAre_6_3G44950.
- prot_pool -> prot_G00841 in the chloroplast. usage_prot_G00841, encoded by ATAre_6_3G23560.
- prot_pool -> prot_G00847 in the chloroplast. usage_prot_G00847, encoded by ATAre_6_3G32960.
- prot_pool -> prot_G00849 in the chloroplast. usage_prot_G00849, encoded by ATAre_6_3G17910.
- prot_pool -> prot_G00851 in the chloroplast. usage_prot_G00851, encoded by ATAre_6_3G42870.
- prot_pool -> prot_G00856 in the chloroplast. usage_prot_G00856, encoded by ATAre_6_3G37910.
- prot_pool -> prot_G00859 in the chloroplast. usage_prot_G00859, encoded by ATAre_6_3G25990.
- prot_pool -> prot_G00863 in the chloroplast. usage_prot_G00863, encoded by ATAre_6_3G48300.
- prot_pool -> prot_G00875 in the chloroplast. usage_prot_G00875, encoded by ATAre_6_3G28580.
- prot_pool -> prot_G00876 in the chloroplast. usage_prot_G00876, encoded by ATAre_6_3G53700.
- prot_pool -> prot_G00877 in the chloroplast. usage_prot_G00877, encoded by ATAre_6_3G21560.
- prot_pool -> prot_G00882 in the chloroplast. usage_prot_G00882, encoded by ATAre_6_3G44050.
- prot_pool -> prot_G00883 in the chloroplast. usage_prot_G00883, encoded by ATAre_6_3G23540.
- prot_pool -> prot_G00890 in the chloroplast. usage_prot_G00890, encoded by ATAre_6_3G58150.
- prot_pool -> prot_G00906 in the chloroplast. usage_prot_G00906, encoded by ATAre_6_3G36580.
- prot_pool -> prot_G00908 in the chloroplast. usage_prot_G00908, encoded by ATAre_6_3G23450.
- prot_pool -> prot_G00913 in the chloroplast. usage_prot_G00913, encoded by ATAre_6_3G50190.
- prot_pool -> prot_G00914 in the chloroplast. usage_prot_G00914, encoded by ATAre_6_3G12670.
- prot_pool -> prot_G00916 in the chloroplast. usage_prot_G00916, encoded by ATAre_6_3G22980.
- prot_pool -> prot_G00917 in the chloroplast. usage_prot_G00917, encoded by ATAre_6_3G24930.
- prot_pool -> prot_G00918 in the chloroplast. usage_prot_G00918, encoded by ATAre_6_3G11070.
- prot_pool -> prot_G00920 in the chloroplast. usage_prot_G00920, encoded by ATAre_6_3G40930.
- prot_pool -> prot_G00921 in the chloroplast. usage_prot_G00921, encoded by ATAre_6_3G10200.
- prot_pool -> prot_G00925 in the chloroplast. usage_prot_G00925, encoded by ATAre_6_3G30640.
- prot_pool -> prot_G00926 in the chloroplast. usage_prot_G00926, encoded by ATAre_6_3G34560.
- prot_pool -> prot_G00928 in the chloroplast. usage_prot_G00928, encoded by ATAre_6_3G15490.
- prot_pool -> prot_G00931 in the chloroplast. usage_prot_G00931, encoded by ATAre_6_3G23510.
- prot_pool -> prot_G00939 in the chloroplast. usage_prot_G00939, encoded by ATAre_6_3G32980.
- prot_pool -> prot_G00940 in the chloroplast. usage_prot_G00940, encoded by ATAre_6_3G10540.
- prot_pool -> prot_G00942 in the chloroplast. usage_prot_G00942, encoded by ATAre_6_3G43400.
- prot_pool -> prot_G00944 in the chloroplast. usage_prot_G00944, encoded by ATAre_6_3G53480.
- prot_pool -> prot_G00947 in the chloroplast. usage_prot_G00947, encoded by ATAre_6_4G25920.
- prot_pool -> prot_G00951 in the chloroplast. usage_prot_G00951, encoded by ATAre_6_4G39620.
- prot_pool -> prot_G00954 in the chloroplast. usage_prot_G00954, encoded by ATAre_6_4G37940.
- prot_pool -> prot_G00955 in the chloroplast. usage_prot_G00955, encoded by ATAre_6_4G34090.
- prot_pool -> prot_G00961 in the chloroplast. usage_prot_G00961, encoded by ATAre_6_4G14110.
- prot_pool -> prot_G00965 in the chloroplast. usage_prot_G00965, encoded by ATAre_6_4G21300.
- prot_pool -> prot_G00966 in the chloroplast. usage_prot_G00966, encoded by ATAre_6_4G20470.
- prot_pool -> prot_G00978 in the chloroplast. usage_prot_G00978, encoded by ATAre_6_4G32650.
- prot_pool -> prot_G00980 in the chloroplast. usage_prot_G00980, encoded by ATAre_6_4G31580.
- prot_pool -> prot_G00982 in the chloroplast. usage_prot_G00982, encoded by ATAre_6_4G45540.
- prot_pool -> prot_G00984 in the chloroplast. usage_prot_G00984, encoded by ATAre_6_4G14760.
- prot_pool -> prot_G00985 in the chloroplast. usage_prot_G00985, encoded by ATAre_6_4G19120.
- prot_pool -> prot_G00988 in the chloroplast. usage_prot_G00988, encoded by ATAre_6_4G11810.
- prot_pool -> prot_G00992 in the chloroplast. usage_prot_G00992, encoded by ATAre_6_4G36920.
- prot_pool -> prot_G00998 in the chloroplast. usage_prot_G00998, encoded by ATAre_6_4G38950.
- prot_pool -> prot_G00999 in the chloroplast. usage_prot_G00999, encoded by ATAre_6_4G29040.
- prot_pool -> prot_G01002 in the chloroplast. usage_prot_G01002, encoded by ATAre_6_4G19850.
- prot_pool -> prot_G01009 in the chloroplast. usage_prot_G01009, encoded by ATAre_6_4G40610.
- prot_pool -> prot_G01014 in the chloroplast. usage_prot_G01014, encoded by ATAre_6_4G32060.
- prot_pool -> prot_G01023 in the chloroplast. usage_prot_G01023, encoded by ATAre_6_4G29310.
- prot_pool -> prot_G01026 in the chloroplast. usage_prot_G01026, encoded by ATAre_6_4G33900.
- prot_pool -> prot_G01028 in the chloroplast. usage_prot_G01028, encoded by ATAre_6_4G41540.
- prot_pool -> prot_G01031 in the chloroplast. usage_prot_G01031, encoded by ATAre_6_4G41370.
- prot_pool -> prot_G01034 in the chloroplast. usage_prot_G01034, encoded by ATAre_6_4G25640.
- prot_pool -> prot_G01038 in the chloroplast. usage_prot_G01038, encoded by ATAre_6_4G37890.
- prot_pool -> prot_G01046 in the chloroplast. usage_prot_G01046, encoded by ATAre_6_4G46710.
- prot_pool -> prot_G01049 in the chloroplast. usage_prot_G01049, encoded by ATAre_6_4G25760.
- prot_pool -> prot_G01058 in the chloroplast. usage_prot_G01058, encoded by ATAre_6_4G30090.
- prot_pool -> prot_G01064 in the chloroplast. usage_prot_G01064, encoded by ATAre_6_4G13430.
- prot_pool -> prot_G01070 in the chloroplast. usage_prot_G01070, encoded by ATAre_6_4G12980.
- prot_pool -> prot_G01073 in the chloroplast. usage_prot_G01073, encoded by ATAre_6_4G46010.
- prot_pool -> prot_G01075 in the chloroplast. usage_prot_G01075, encoded by ATAre_6_4G25870.
- prot_pool -> prot_G01078 in the chloroplast. usage_prot_G01078, encoded by ATAre_6_4G39880.
- prot_pool -> prot_G01080 in the chloroplast. usage_prot_G01080, encoded by ATAre_6_4G41940.
- prot_pool -> prot_G01086 in the chloroplast. usage_prot_G01086, encoded by ATAre_6_4G13500.
- prot_pool -> prot_G01096 in the chloroplast. usage_prot_G01096, encoded by ATAre_6_4G27950.
- prot_pool -> prot_G01097 in the chloroplast. usage_prot_G01097, encoded by ATAre_6_4G43480.
- prot_pool -> prot_G01099 in the chloroplast. usage_prot_G01099, encoded by ATAre_6_4G44730.
- prot_pool -> prot_G01104 in the chloroplast. usage_prot_G01104, encoded by ATAre_6_4G34480.
- prot_pool -> prot_G01106 in the chloroplast. usage_prot_G01106, encoded by ATAre_6_4G45010.
- prot_pool -> prot_G01107 in the chloroplast. usage_prot_G01107, encoded by ATAre_6_4G26600.
- prot_pool -> prot_G01108 in the chloroplast. usage_prot_G01108, encoded by ATAre_6_4G40150.
- prot_pool -> prot_G01109 in the chloroplast. usage_prot_G01109, encoded by ATAre_6_4G34040.
- prot_pool -> prot_G01110 in the chloroplast. usage_prot_G01110, encoded by ATAre_6_4G35910.
- prot_pool -> prot_G01113 in the chloroplast. usage_prot_G01113, encoded by ATAre_6_4G10600.
- prot_pool -> prot_G01116 in the chloroplast. usage_prot_G01116, encoded by ATAre_6_4G36870.
- prot_pool -> prot_G01119 in the chloroplast. usage_prot_G01119, encoded by ATAre_6_4G18720.
- prot_pool -> prot_G01126 in the chloroplast. usage_prot_G01126, encoded by ATAre_6_4G32020.
- prot_pool -> prot_G01129 in the chloroplast. usage_prot_G01129, encoded by ATAre_6_4G22160.
- prot_pool -> prot_G01132 in the chloroplast. usage_prot_G01132, encoded by ATAre_6_4G28260.
- prot_pool -> prot_G01136 in the chloroplast. usage_prot_G01136, encoded by ATAre_6_4G38820.
- prot_pool -> prot_G01138 in the chloroplast. usage_prot_G01138, encoded by ATAre_6_4G42760.
- prot_pool -> prot_G01142 in the chloroplast. usage_prot_G01142, encoded by ATAre_6_4G31800.
- prot_pool -> prot_G01148 in the chloroplast. usage_prot_G01148, encoded by ATAre_6_4G47000.
- prot_pool -> prot_G01150 in the chloroplast. usage_prot_G01150, encoded by ATAre_6_4G39920.
- prot_pool -> prot_G01156 in the chloroplast. usage_prot_G01156, encoded by ATAre_6_4G37900.
- prot_pool -> prot_G01167 in the chloroplast. usage_prot_G01167, encoded by ATAre_6_4G45910.
- prot_pool -> prot_G01171 in the chloroplast. usage_prot_G01171, encoded by ATAre_6_4G22930.
- prot_pool -> prot_G01172 in the chloroplast. usage_prot_G01172, encoded by ATAre_6_4G43870.
- prot_pool -> prot_G01178 in the chloroplast. usage_prot_G01178, encoded by ATAre_6_4G27020.
- prot_pool -> prot_G01181 in the chloroplast. usage_prot_G01181, encoded by ATAre_6_4G24730.
- prot_pool -> prot_G01190 in the chloroplast. usage_prot_G01190, encoded by ATAre_6_4G16130.
- prot_pool -> prot_G01193 in the chloroplast. usage_prot_G01193, encoded by ATAre_6_4G37580.
- prot_pool -> prot_G01194 in the chloroplast. usage_prot_G01194, encoded by ATAre_6_4G40790.
- prot_pool -> prot_G01196 in the chloroplast. usage_prot_G01196, encoded by ATAre_6_4G21870.
- prot_pool -> prot_G01197 in the chloroplast. usage_prot_G01197, encoded by ATAre_6_4G12990.
- prot_pool -> prot_G01201 in the chloroplast. usage_prot_G01201, encoded by ATAre_6_5G25560.
- prot_pool -> prot_G01202 in the chloroplast. usage_prot_G01202, encoded by ATAre_6_5G44330.
- prot_pool -> prot_G01209 in the chloroplast. usage_prot_G01209, encoded by ATAre_6_5G59490.
- prot_pool -> prot_G01211 in the chloroplast. usage_prot_G01211, encoded by ATAre_6_5G51830.
- prot_pool -> prot_G01213 in the chloroplast. usage_prot_G01213, encoded by ATAre_6_5G64240.
- prot_pool -> prot_G01214 in the chloroplast. usage_prot_G01214, encoded by ATAre_6_5G22530.
- prot_pool -> prot_G01234 in the chloroplast. usage_prot_G01234, encoded by ATAre_6_5G62000.
- prot_pool -> prot_G01235 in the chloroplast. usage_prot_G01235, encoded by ATAre_6_5G24370.
- prot_pool -> prot_G01244 in the chloroplast. usage_prot_G01244, encoded by ATAre_6_5G14470.
- prot_pool -> prot_G01245 in the chloroplast. usage_prot_G01245, encoded by ATAre_6_5G44900.
- prot_pool -> prot_G01246 in the chloroplast. usage_prot_G01246, encoded by ATAre_6_5G26200.
- prot_pool -> prot_G01252 in the chloroplast. usage_prot_G01252, encoded by ATAre_6_5G56010.
- prot_pool -> prot_G01254 in the chloroplast. usage_prot_G01254, encoded by ATAre_6_5G37690.
- prot_pool -> prot_G01266 in the chloroplast. usage_prot_G01266, encoded by ATAre_6_5G49410.
- prot_pool -> prot_G01268 in the chloroplast. usage_prot_G01268, encoded by ATAre_6_5G42530.
- prot_pool -> prot_G01271 in the chloroplast. usage_prot_G01271, encoded by ATAre_6_5G64480.
- prot_pool -> prot_G01291 in the chloroplast. usage_prot_G01291, encoded by ATAre_6_5G20240.
- prot_pool -> prot_G01294 in the chloroplast. usage_prot_G01294, encoded by ATAre_6_5G48410.
- prot_pool -> prot_G01307 in the chloroplast. usage_prot_G01307, encoded by ATAre_6_5G48630.
- prot_pool -> prot_G01308 in the chloroplast. usage_prot_G01308, encoded by ATAre_6_5G35460.
- prot_pool -> prot_G01310 in the chloroplast. usage_prot_G01310, encoded by ATAre_6_5G20940.
- prot_pool -> prot_G01312 in the chloroplast. usage_prot_G01312, encoded by ATAre_6_5G21410.
- prot_pool -> prot_G01313 in the chloroplast. usage_prot_G01313, encoded by ATAre_6_5G12450.
- prot_pool -> prot_G01320 in the chloroplast. usage_prot_G01320, encoded by ATAre_6_5G32540.
- prot_pool -> prot_G01322 in the chloroplast. usage_prot_G01322, encoded by ATAre_6_5G50090.
- prot_pool -> prot_G01329 in the chloroplast. usage_prot_G01329, encoded by ATAre_6_5G29350.
- prot_pool -> prot_G01331 in the chloroplast. usage_prot_G01331, encoded by ATAre_6_5G14340.
- prot_pool -> prot_G01333 in the chloroplast. usage_prot_G01333, encoded by ATAre_6_5G20080.
- prot_pool -> prot_G01338 in the chloroplast. usage_prot_G01338, encoded by ATAre_6_5G13410.
- prot_pool -> prot_G01339 in the chloroplast. usage_prot_G01339, encoded by ATAre_6_5G51160.
- prot_pool -> prot_G01342 in the chloroplast. usage_prot_G01342, encoded by ATAre_6_5G24100.
- prot_pool -> prot_G01343 in the chloroplast. usage_prot_G01343, encoded by ATAre_6_5G41410.
- prot_pool -> prot_G01346 in the chloroplast. usage_prot_G01346, encoded by ATAre_6_5G56420.
- prot_pool -> prot_G01347 in the chloroplast. usage_prot_G01347, encoded by ATAre_6_5G37680.
- prot_pool -> prot_G01353 in the chloroplast. usage_prot_G01353, encoded by ATAre_6_5G24060.
- prot_pool -> prot_G01358 in the chloroplast. usage_prot_G01358, encoded by ATAre_6_5G13010.
- prot_pool -> prot_G01360 in the chloroplast. usage_prot_G01360, encoded by ATAre_6_5G21100.
- prot_pool -> prot_G01363 in the chloroplast. usage_prot_G01363, encoded by ATAre_6_5G21210.
- prot_pool -> prot_G01365 in the chloroplast. usage_prot_G01365, encoded by ATAre_6_5G56490.
- prot_pool -> prot_G01366 in the chloroplast. usage_prot_G01366, encoded by ATAre_6_5G62260.
- prot_pool -> prot_G01370 in the chloroplast. usage_prot_G01370, encoded by ATAre_6_5G64600.
- prot_pool -> prot_G01375 in the chloroplast. usage_prot_G01375, encoded by ATAre_6_5G31110.
- prot_pool -> prot_G01378 in the chloroplast. usage_prot_G01378, encoded by ATAre_6_5G37670.
- prot_pool -> prot_G01384 in the chloroplast. usage_prot_G01384, encoded by ATAre_6_5G62860.
- prot_pool -> prot_G01386 in the chloroplast. usage_prot_G01386, encoded by ATAre_6_5G64170.
- prot_pool -> prot_G01387 in the chloroplast. usage_prot_G01387, encoded by ATAre_6_5G35320.
- prot_pool -> prot_G01395 in the chloroplast. usage_prot_G01395, encoded by ATAre_6_5G51700.
- prot_pool -> prot_G01398 in the chloroplast. usage_prot_G01398, encoded by ATAre_6_5G52450.
- prot_pool -> prot_G01400 in the chloroplast. usage_prot_G01400, encoded by ATAre_6_5G20930.
- prot_pool -> prot_G01407 in the chloroplast. usage_prot_G01407, encoded by ATAre_6_5G23160.
- prot_pool -> prot_G01409 in the chloroplast. usage_prot_G01409, encoded by ATAre_6_5G26780.
- prot_pool -> prot_G01417 in the chloroplast. usage_prot_G01417, encoded by ATAre_6_5G36350.
- prot_pool -> prot_G01423 in the chloroplast. usage_prot_G01423, encoded by ATAre_6_5G60790.
- prot_pool -> prot_G01424 in the chloroplast. usage_prot_G01424, encoded by ATAre_6_5G17960.
- prot_pool -> prot_G01429 in the chloroplast. usage_prot_G01429, encoded by ATAre_6_5G17480.
- prot_pool -> prot_G01431 in the chloroplast. usage_prot_G01431, encoded by ATAre_6_5G59660.
- prot_pool -> prot_G01432 in the chloroplast. usage_prot_G01432, encoded by ATAre_6_5G29340.
- prot_pool -> prot_G01450 in the chloroplast. usage_prot_G01450, encoded by ATAre_6_5G28430.
- prot_pool -> prot_G01452 in the chloroplast. usage_prot_G01452, encoded by ATAre_6_5G29500.
- prot_pool -> prot_G01453 in the chloroplast. usage_prot_G01453, encoded by ATAre_6_5G24860.
- prot_pool -> prot_G01454 in the chloroplast. usage_prot_G01454, encoded by ATAre_6_5G61520.
- prot_pool -> prot_G01456 in the chloroplast. usage_prot_G01456, encoded by ATAre_6_5G44580.
- prot_pool -> prot_G01457 in the chloroplast. usage_prot_G01457, encoded by ATAre_6_5G55190.
- prot_pool -> prot_G01459 in the chloroplast. usage_prot_G01459, encoded by ATAre_6_5G53010.
- prot_pool -> prot_G01462 in the chloroplast. usage_prot_G01462, encoded by ATAre_6_5G14330.
- prot_pool -> prot_G01466 in the chloroplast. usage_prot_G01466, encoded by ATAre_6_5G29720.
- prot_pool -> prot_G01472 in the chloroplast. usage_prot_G01472, encoded by ATAre_6_5G10240.
- prot_pool -> prot_G01475 in the chloroplast. usage_prot_G01475, encoded by ATAre_6_5G65090.
- prot_pool -> prot_G01476 in the chloroplast. usage_prot_G01476, encoded by ATAre_6_5G23910.
- prot_pool -> prot_G01481 in the chloroplast. usage_prot_G01481, encoded by ATAre_6_5G17000.
- prot_pool -> prot_G01482 in the chloroplast. usage_prot_G01482, encoded by ATAre_6_5G22430.
- prot_pool -> prot_G01485 in the chloroplast. usage_prot_G01485, encoded by ATAre_6_5G30980.
- prot_pool -> prot_G01486 in the chloroplast. usage_prot_G01486, encoded by ATAre_6_5G23240.
- prot_pool -> prot_G01488 in the chloroplast. usage_prot_G01488, encoded by ATAre_6_5G33600.
- prot_pool -> prot_G01489 in the chloroplast. usage_prot_G01489, encoded by ATAre_6_5G42560.
- prot_pool -> prot_G01498 in the chloroplast. usage_prot_G01498, encoded by ATAre_6_5G19180.
- prot_pool -> prot_G01499 in the chloroplast. usage_prot_G01499, encoded by ATAre_6_5G18460.
- prot_pool -> prot_G01515 in the chloroplast. usage_prot_G01515, encoded by ATAre_6_5G49230.
- prot_pool -> prot_G01521 in the chloroplast. usage_prot_G01521, encoded by ATAre_6_5G61300.
- prot_pool -> prot_G01522 in the chloroplast. usage_prot_G01522, encoded by ATAre_6_5G35690.
- prot_pool -> prot_G01526 in the chloroplast. usage_prot_G01526, encoded by ATAre_6_5G35820.
- prot_pool -> prot_G01529 in the chloroplast. usage_prot_G01529, encoded by ATAre_6_5G14730.
- prot_pool -> prot_G01531 in the chloroplast. usage_prot_G01531, encoded by ATAre_6_5G29230.
- prot_pool -> prot_G01532 in the chloroplast. usage_prot_G01532, encoded by ATAre_6_5G29710.
- prot_pool -> prot_G01537 in the chloroplast. usage_prot_G01537, encoded by ATAre_6_5G46800.
- prot_pool -> prot_G01543 in the chloroplast. usage_prot_G01543, encoded by ATAre_6_5G50840.
- prot_pool -> prot_G01547 in the chloroplast. usage_prot_G01547, encoded by ATAre_6_5G35360.
- prot_pool -> prot_G01550 in the chloroplast. usage_prot_G01550, encoded by ATAre_6_5G10630.
- prot_pool -> prot_G01551 in the chloroplast. usage_prot_G01551, encoded by ATAre_6_5G50760.
- prot_pool -> prot_G01554 in the chloroplast. usage_prot_G01554, encoded by ATAre_6_5G56050.
- prot_pool -> prot_G01556 in the chloroplast. usage_prot_G01556, encoded by ATAre_6_5G13700.
- prot_pool -> prot_G01558 in the chloroplast. usage_prot_G01558, encoded by ATAre_6_5G46380.
- prot_pool -> prot_O03042 in the chloroplast. usage_prot_O03042, encoded by AtCg00490.
- prot_pool -> prot_O23553 in the chloroplast. usage_prot_O23553, encoded by At4g17090.
- prot_pool -> prot_P25853 in the chloroplast. usage_prot_P25853, encoded by At4g15210.
- prot_pool -> prot_P55230 in the chloroplast. usage_prot_P55230, encoded by At1g27680.
- prot_pool -> prot_P56761 in the chloroplast. usage_prot_P56761, encoded by AtCg00270.
- prot_pool -> prot_P56765 in the chloroplast. usage_prot_P56765, encoded by AtCg00500.
- prot_pool -> prot_P56766 in the chloroplast. usage_prot_P56766, encoded by AtCg00350.
- prot_pool -> prot_P56767 in the chloroplast. usage_prot_P56767, encoded by AtCg00340.
- prot_pool -> prot_P56768 in the chloroplast. usage_prot_P56768, encoded by AtCg00510.
- prot_pool -> prot_P56769 in the chloroplast. usage_prot_P56769, encoded by AtCg00630.
- prot_pool -> prot_P56777 in the chloroplast. usage_prot_P56777, encoded by AtCg00680.
- prot_pool -> prot_P56778 in the chloroplast. usage_prot_P56778, encoded by AtCg00280.
- prot_pool -> prot_P56779 in the chloroplast. usage_prot_P56779, encoded by AtCg00580.
- prot_pool -> prot_P56780 in the chloroplast. usage_prot_P56780, encoded by AtCg00710.
- prot_pool -> prot_P56781 in the chloroplast. usage_prot_P56781, encoded by AtCg00550.
- prot_pool -> prot_P56782 in the chloroplast. usage_prot_P56782, encoded by AtCg00070.
- prot_pool -> prot_P56790 in the chloroplast. usage_prot_P56790, encoded by AtCg00300.
- prot_pool -> prot_P60129 in the chloroplast. usage_prot_P60129, encoded by AtCg00560.
- prot_pool -> prot_P61839 in the chloroplast. usage_prot_P61839, encoded by AtCg00690.
- prot_pool -> prot_P62090 in the chloroplast. usage_prot_P62090, encoded by AtCg01060.
- prot_pool -> prot_P62095 in the chloroplast. usage_prot_P62095, encoded by AtCg00570.
- prot_pool -> prot_P62100 in the chloroplast. usage_prot_P62100, encoded by AtCg00080.
- prot_pool -> prot_P62109 in the chloroplast. usage_prot_P62109, encoded by AtCg00220.
- prot_pool -> prot_P62113 in the chloroplast. usage_prot_P62113, encoded by AtCg00700.
- prot_pool -> prot_P83755 in the chloroplast. usage_prot_P83755, encoded by AtCg00020.
- prot_pool -> prot_P93836 in the chloroplast. usage_prot_P93836, encoded by At1g06570.
- prot_pool -> prot_Q7XA78 in the chloroplast. usage_prot_Q7XA78, encoded by At1g03055.
- prot_pool -> prot_Q7XJM2 in the chloroplast. usage_prot_Q7XJM2, encoded by At2g44990.
- prot_pool -> prot_Q8L762 in the chloroplast. usage_prot_Q8L762, encoded by At2g32290.
- prot_pool -> prot_Q8VY26 in the chloroplast. usage_prot_Q8VY26, encoded by At4g32810.
- prot_pool -> prot_Q8VY77 in the chloroplast. usage_prot_Q8VY77, encoded by At1g27695.
- prot_pool -> prot_Q8VYW2 in the chloroplast. usage_prot_Q8VYW2, encoded by At5g18670.
- prot_pool -> prot_Q9M903 in the chloroplast. usage_prot_Q9M903, encoded by At3g06960.
- prot_pool -> prot_Q9SD76 in the chloroplast. usage_prot_Q9SD76, encoded by At3g46970.
- Adenosine 5-triphosphate + 2 D-Alanine -> Adenosine 5-diphosphate + Orthophosphate + H+, proton + D-Alanyl-D-alanine in the chloroplast. D-alanine:D-alanine ligase (ADP-forming), no gene assigned. Evidence and GPR from Uniprot or BRENDA
- Adenosine 5-triphosphate + Sedoheptulose 7-phosphate -> Adenosine 5-diphosphate + H+, proton + Sedoheptulose 1,7-bisphosphate in the chloroplast. ATP:Sedoheptulose 7-phosphate 1-phosphotransferase (EC 2.7.1.11), encoded by ATAre_6_2G22060.
- Adenosine 5-triphosphate + Sedoheptulose 7-phosphate -> Adenosine 5-diphosphate + H+, proton + Sedoheptulose 1,7-bisphosphate in the chloroplast. ATP:Sedoheptulose 7-phosphate 1-phosphotransferase (EC 2.7.1.11), encoded by ATAre_6_5G59660.
- Peptidylproline (omega=180) -> Peptidylproline (omega=0) in the chloroplast. Peptidylproline cis-trans-isomerase, encoded by ATAre_6_3G10540.
- Peptidylproline (omega=0) -> Peptidylproline (omega=180) in the chloroplast. Peptidylproline cis-trans-isomerase (reversible), encoded by ATAre_6_3G10540.
- Peptidylproline (omega=180) -> Peptidylproline (omega=0) in the chloroplast. Peptidylproline cis-trans-isomerase, encoded by ATAre_6_3G56810.
- Peptidylproline (omega=0) -> Peptidylproline (omega=180) in the chloroplast. Peptidylproline cis-trans-isomerase (reversible), encoded by ATAre_6_3G56810.
- Peptidylproline (omega=180) -> Peptidylproline (omega=0) in the chloroplast. Peptidylproline cis-trans-isomerase, encoded by ATAre_6_4G46710.
- Peptidylproline (omega=0) -> Peptidylproline (omega=180) in the chloroplast. Peptidylproline cis-trans-isomerase (reversible), encoded by ATAre_6_4G46710.
- Peptidylproline (omega=180) -> Peptidylproline (omega=0) in the chloroplast. Peptidylproline cis-trans-isomerase, encoded by ATAre_6_5G20940.
- Peptidylproline (omega=0) -> Peptidylproline (omega=180) in the chloroplast. Peptidylproline cis-trans-isomerase (reversible), encoded by ATAre_6_5G20940.
- Peptidylproline (omega=180) -> Peptidylproline (omega=0) in the chloroplast. Peptidylproline cis-trans-isomerase, encoded by ATAre_6_5G35320.
- Peptidylproline (omega=0) -> Peptidylproline (omega=180) in the chloroplast. Peptidylproline cis-trans-isomerase (reversible), encoded by ATAre_6_5G35320.
- Peptidylproline (omega=180) -> Peptidylproline (omega=0) in the chloroplast. Peptidylproline cis-trans-isomerase, encoded by ATAre_6_5G44330.
- Peptidylproline (omega=0) -> Peptidylproline (omega=180) in the chloroplast. Peptidylproline cis-trans-isomerase (reversible), encoded by ATAre_6_5G44330.
- D-Ribose 5-phosphate + Aminofructose 6-phosphate -> Sedoheptulose 7-phosphate + Iminoerythrose 4-phosphate in the chloroplast. sedoheptulose-7-phosphate:D-glyceraldehyde-3-phosphate glycolaldehydetransferase;, encoded by ATAre_6_2G44020.
- Sedoheptulose 7-phosphate + Iminoerythrose 4-phosphate -> D-Ribose 5-phosphate + Aminofructose 6-phosphate in the chloroplast. sedoheptulose-7-phosphate:D-glyceraldehyde-3-phosphate glycolaldehydetransferase; (reversible), encoded by ATAre_6_2G44020.
- D-Ribose 5-phosphate + Aminofructose 6-phosphate -> Sedoheptulose 7-phosphate + Iminoerythrose 4-phosphate in the chloroplast. sedoheptulose-7-phosphate:D-glyceraldehyde-3-phosphate glycolaldehydetransferase;, encoded by ATAre_6_3G55510.
- Sedoheptulose 7-phosphate + Iminoerythrose 4-phosphate -> D-Ribose 5-phosphate + Aminofructose 6-phosphate in the chloroplast. sedoheptulose-7-phosphate:D-glyceraldehyde-3-phosphate glycolaldehydetransferase; (reversible), encoded by ATAre_6_3G55510.